Phosphatidylethanolamine Biosynthesis PE(16:0/20:4(5Z,8Z,11Z,14Z)-OH(20)) (SMP0127197, PW128816)

Organism: Homo sapiens
Category: Metabolic

Description:
Phosphatidylethanolamines (PE) are a class of phospholipids that incorporate a phosphoric acid headgroup into a diacylglycerol backbone. They are the second most abundant phospholipid in eukaryotic cell membranes, and contrary to phosphatidylcholine, it is concentrated with phosphatidylserine in the cell membrane's inner leaflet. In Homo sapiens, there exist two phosphatidylethanolamine biosynthesis pathways. In the visualization, all enzymes that are dark green in colour are membrane-localized. The first pathway synthesizes phosphatidylethanolamine from ethanolamine via the Kennedy pathway. First, the cytosol-localized enzyme choline/ethanolamine kinase catalyzes the conversion of choline into phosphocholine. Second, choline-phosphate cytidylyltransferase, localized to the endoplasmic reticulum membrane, catalyzes the conversion of phosphocholine to CDP-choline. Last, choline/ethanolaminephosphotransferase catalyzes phosphatidylcholine biosynthesis from CDP-choline. It requires either magnesium or manganese ions as cofactors. Phosphatidylethanolamine is also synthesized from phosphatidylserine at the mitochondrial inner membrane by phosphatidylserine decarboxylase. Phosphatidylserine, itself, is synthesized using a base-exchange reaction with phosphatidylcholine. This reaction is catalyzed by phosphatidylserine synthase which is located in the endoplasmic reticulum membrane.

Proteins:
Choline/ethanolamine kinase (CHKB, Q9Y259); Ethanolamine-phosphate cytidylyltransferase (PCYT2, Q99447); PhosphatidylSerine SYnthase; Choline/EthanolaminePhosphoTransferase

Genes in the diagram:
CHKA, PTDSS1, PISD, CEPT1

Metabolites:
Adenosine diphosphate; Adenosine triphosphate; Carbon dioxide; CDP-ethanolamine; Choline; Cytidine monophosphate; Cytidine triphosphate; Ethanolamine; Hydrogen Ion; L-Serine; O-Phosphoethanolamine; Phosphatidylcholine; Pyrophosphate

Reactions among these elements:
1. Ethanolamine + Adenosine triphosphate => O-Phosphoethanolamine + Adenosine diphosphate + Hydrogen Ion; enzyme: Choline/ethanolamine kinase (CHKA)
2. Cytidine triphosphate + O-Phosphoethanolamine => Pyrophosphate + CDP-ethanolamine; enzyme: Ethanolamine-phosphate cytidylyltransferase (PCYT2)

References:
PMID 22791820, PMID 10893425, PMID 19915674, PMID 1618328, PMID 16554811, PMID 15489334, PMID 9083101, PMID 14702039